# Cardiolipin Biosynthesis CL(8:0/i-14:0/18:2(9Z,11Z)/21:0) (SMP0386605)

Organism: Homo sapiens
Category: Metabolite Pathway / Metabolic

## Reactions among these elements
1. Dihydroxyacetone phosphate + NADH => Glycerol 3-phosphate + NAD; catalyst: Glycerol-3-phosphate dehydrogenase [NAD(+)], cytoplasmic (GPD1)
2. Octanoyl-CoA + Glycerol 3-phosphate => Coenzyme A + LysoPA(8:0/0:0); catalyst: Glycerol-3-phosphate acyltransferase (GPAM)
3. LysoPA(8:0/0:0) + Isotetradecanoyl-CoA => Coenzyme A + PA(8:0/i-14:0); catalyst: 1-Acyl-sn-glycerol-3-phosphate acyltransferase epsilon

## Proteins
Glycerol-3-phosphate dehydrogenase [NAD(+)], cytoplasmic (GPD1, P21695); 1-Acyl-sn-glycerol-3-phosphate acyltransferase epsilon (AGPAT5, Q9NUQ2); Phosphatidate cytidylyltransferase 2 (CDS2, O95674); CDP-diacylglycerol--glycerol-3-phosphate 3-phosphatidyltransferase, mitochondrial (PGS1, Q32NB8); Phosphatidylglycerophosphatase and protein-tyrosine phosphatase 1 (PTPMT1, Q8WUK0); Cardiolipin synthase (CRLS1, Q9UJA2); Glycerol-3-phosphate acyltransferase

## Genes in the diagram
GPAM

## Metabolites
Coenzyme A; Cytidine monophosphate; Cytidine triphosphate; Dihydroxyacetone phosphate; Glycerol 3-phosphate; Hydrogen Ion; Isotetradecanoyl-CoA; LysoPA(8:0/0:0); NAD; NADH; Octanoyl-CoA; PA(8:0/i-14:0); PG(16:0/16:0); Phosphate; Pyrophosphate; Water

## Summary
Cardiolipin (CL) is an important component of the inner mitochondrial membrane where it constitutes about 20% of the total lipid composition. It is essential for the optimal function of numerous enzymes that are involved in mitochondrial energy metabolism (Wikipedia). Cardiolipin biosynthesis occurs mainly in the mitochondria, but there also exists an alternative synthesis route for CDP-diacylglycerol that takes place in the endoplasmic reticulum. This second route may supplement this pathway. All membrane-localized enzymes are coloured dark green in the image. First, dihydroxyacetone phosphate (or glycerone phosphate) from glycolysis is used by the cytosolic enzyme glycerol-3-phosphate dehydrogenase [NAD(+)] to synthesize sn-glycerol 3-phosphate. Second, the mitochondrial outer membrane enzyme glycerol-3-phosphate acyltransferase esterifies an acyl-group to the sn-1 position of sn-glycerol 3-phosphate to form 1-acyl-sn-glycerol 3-phosphate (lysophosphatidic acid or LPA). Third, the enzyme 1-acyl-sn-glycerol-3-phosphate acyltransferase converts LPA into phosphatidic acid (PA or 1,2-diacyl-sn-glycerol 3-phosphate) by esterifying an acyl-group to the sn-2 position of the glycerol backbone. PA is then transferred to the inner mitochondrial membrane to continue cardiolipin synthesis. Fourth, magnesium-dependent phosphatidate cytidylyltransferase catalyzes the conversion of PA into CDP-diacylglycerol. Fifth, CDP-diacylglycerol--glycerol-3-phosphate 3-phosphatidyltransferase synthesizes phosphatidylglycerophosphate (PGP). Sixth, phosphatidylglycerophosphatase and protein-tyrosine phosphatase dephosphorylates PGP to form phosphatidylglycerol (PG). Last, cardiolipin synthase catalyzes the synthesis of cardiolipin by transferring a phosphatidyl group from a second CDP-diacylglycerol to PG. It requires a divalent metal cation cofactor.

## References
PMID 16678169, PMID 21173190, PMID 22409430, PMID 16460752, PMID 24549054, PMID 7772607, PMID 14702039, PMID 17974005